One subsystem of blankName (saracardoso/Metabolic_Models), a genome-scale metabolic model of Homo sapiens: 4034 reactions and 586 genes (part 20 of 21).

3797. Uptake of P-Cresol Sulfate
   P-Cresol Sulfate [extracellular] => P-Cresol Sulfate [cytosol]
   Evidence: PMID 21343587 Closed in the default model.

3798. 3-Hydroxycinnamic Acid Uptake
   3-Hydroxycinnamic Acid [extracellular] => 3-Hydroxycinnamic Acid [cytosol]
   Evidence: PMID 12904817 Closed in the default model.

3799. 3-Hydroxycinanmic Acid Secretion
   3-Hydroxycinnamic Acid [cytosol] => 3-Hydroxycinnamic Acid [extracellular]
   Evidence: PMID 12904817 Closed in the default model.

3800. 3-Hydroxyphenylpropionic Acid Uptake
   3-Hydroxyphenylpropionic Acid (3-Hppa) [extracellular] => 3-Hydroxyphenylpropionic Acid (3-Hppa) [cytosol]
   Evidence: PMID 12904817, 12663291 Closed in the default model.

3801. 3-Hydroxyphenylpropionic Acid Secretion
   3-Hydroxyphenylpropionic Acid (3-Hppa) [cytosol] => 3-Hydroxyphenylpropionic Acid (3-Hppa) [extracellular]
   Evidence: PMID 12904817, 12663291 Closed in the default model.

3802. Transport of L-Normetanephrine
   normetanephrine [extracellular] => normetanephrine [cytosol]
   Evidence: PMID 24870542 Closed in the default model.

3803. L-Normetanephrine Seceretion via Secretory Vesicle (ATP Driven)
   2 ATP [cytosol] + 2 H2O [cytosol] + 3 normetanephrine [cytosol] => 2 ADP [cytosol] + 2 H+ [cytosol] + 2 Pi [cytosol] + 3 normetanephrine [extracellular]
   Evidence: PMID 21749716

3804. N-Acetylneuraminate Proton Symport, EC 3.1.4.12
   H+ [extracellular] + N-acetylneuraminate [extracellular] => H+ [cytosol] + N-acetylneuraminate [cytosol]
   Evidence: PMID 21749716 Closed in the default model.

3805. N-Acetylneuraminate Export
   N-acetylneuraminate [cytosol] => N-acetylneuraminate [extracellular]
   Evidence: PMID 25901891

3806. Transport of 1-Phosphatidyl-1D-Myo-Inositol
   PI pool [cytosol] => PI pool [extracellular]
   Evidence: PMID 8145081 Closed in the default model.

3807. Transport of 1-Phosphatidyl-1D-Myo-Inositol, Vescicular, EC 3.6.3.44, 3.6.3.1
   PI pool [extracellular] => PI pool [cytosol]
   Evidence: PMID 10856719

3808. Transport of 1-Palmitoylglycerophosphoinositol
   1-Palmitoylglycerophosphoinositol [cytosol] => 1-Palmitoylglycerophosphoinositol [extracellular]
   Evidence: PMID 8145081 Closed in the default model.

3809. Transport of 1-Palmitoylglycerophosphoinositol, Vescicular
   1-Palmitoylglycerophosphoinositol [extracellular] => 1-Palmitoylglycerophosphoinositol [cytosol]
   Evidence: PMID 10856719 Closed in the default model.

3810. Transport of 1-Arachidonoylglycerophosphoinositol
   1-Arachidonoylglycerophosphoinositol [cytosol] => 1-Arachidonoylglycerophosphoinositol [extracellular]
   Evidence: PMID 8145081 Closed in the default model.

3811. Transport of 1-Arachidonoylglycerophosphoinositol, Vescicular
   1-Arachidonoylglycerophosphoinositol [extracellular] => 1-Arachidonoylglycerophosphoinositol [cytosol]
   Evidence: PMID 10856719 Closed in the default model.

3812. Transport of 1-Stearoylglycerophosphoinositol
   1-Stearoylglycerophosphoinositol [cytosol] => 1-Stearoylglycerophosphoinositol [extracellular]
   Evidence: PMID 8145081 Closed in the default model.

3813. Transport of 1-Stearoylglycerophosphoinositol, Vescicular
   1-Stearoylglycerophosphoinositol [extracellular] => 1-Stearoylglycerophosphoinositol [cytosol]
   Evidence: PMID 10856719 Closed in the default model.

3814. Transport of 1-Docosahexenoylglycerophosphocholine (Delta 4, 7, 10, 13, 16, 19), Sn1-Lpc (22:6), EC 3.6.3.44, 3.6.3.1
   ATP [cytosol] + H2O [cytosol] + 1-Docosahexenoylglycerophosphocholine (Delta 4, 7, 10, 13, 16, 19), Sn1-Lpc (22:6) [cytosol] => ADP [cytosol] + H+ [cytosol] + Pi [cytosol] + 1-Docosahexenoylglycerophosphocholine (Delta 4, 7, 10, 13, 16, 19), Sn1-Lpc (22:6) [extracellular]
   Genes: ABCB4 or ATP8B1 or ATP8B2 or ABCA1 or ATP10A
   Evidence: PMID 9070263, 11355874, 25947375 Closed in the default model.

3815. Transport of 1-Docosahexenoylglycerophosphocholine (Delta 4, 7, 10, 13, 16, 19), Sn1-Lpc (22:6), Vescicular, EC 3.6.3.44, 3.6.3.1
   1-Docosahexenoylglycerophosphocholine (Delta 4, 7, 10, 13, 16, 19), Sn1-Lpc (22:6) [extracellular] => 1-Docosahexenoylglycerophosphocholine (Delta 4, 7, 10, 13, 16, 19), Sn1-Lpc (22:6) [cytosol]
   Evidence: PMID 10856719 Closed in the default model.

3816. Transport of 2-Linoleoylglycerophosphocholine, EC 3.6.3.44, 3.6.3.1
   ATP [cytosol] + H2O [cytosol] + 2-Linoleoylglycerophosphocholine [cytosol] => ADP [cytosol] + H+ [cytosol] + Pi [cytosol] + 2-Linoleoylglycerophosphocholine [extracellular]
   Genes: ABCB4 or ATP8B1 or ATP8B2 or ABCA1 or ATP10A
   Evidence: PMID 9070263, 11355874, 25947375 Closed in the default model.

3817. Transport of 2-Linoleoylglycerophosphocholine, Vescicular
   2-Linoleoylglycerophosphocholine [extracellular] => 2-Linoleoylglycerophosphocholine [cytosol]
   Evidence: PMID 10856719 Closed in the default model.

3818. Transport of 2-Oleoylglycerophosphocholine, EC 3.6.3.44, 3.6.3.1
   ATP [cytosol] + H2O [cytosol] + 2-Oleoylglycerophosphocholine [cytosol] => ADP [cytosol] + H+ [cytosol] + Pi [cytosol] + 2-Oleoylglycerophosphocholine [extracellular]
   Genes: ABCB4 or ATP8B1 or ATP8B2 or ABCA1 or ATP10A
   Evidence: PMID 9070263, 11355874, 25947375 Closed in the default model.

3819. Transport of 2-Oleoylglycerophosphocholine, Vescicular
   2-Oleoylglycerophosphocholine [extracellular] => 2-Oleoylglycerophosphocholine [cytosol]
   Evidence: PMID 10856719 Closed in the default model.

3820. Transport of 2-Stearoylglycerophosphocholine, EC 3.6.3.44, 3.6.3.1
   ATP [cytosol] + H2O [cytosol] + 2-Stearoylglycerophosphocholine [cytosol] => ADP [cytosol] + H+ [cytosol] + Pi [cytosol] + 2-Stearoylglycerophosphocholine [extracellular]
   Genes: ABCB4 or ATP8B1 or ATP8B2 or ABCA1 or ATP10A
   Evidence: PMID 9070263, 11355874, 25947375 Closed in the default model.

3821. Transport of 2-Stearoylglycerophosphocholine, Vescicular
   2-Stearoylglycerophosphocholine [extracellular] => 2-Stearoylglycerophosphocholine [cytosol]
   Evidence: PMID 10856719 Closed in the default model.

3822. Transport of 1-Arachidonoyl-Glycero-3-Phosphocholine, EC 3.6.3.44, 3.6.3.1
   ATP [cytosol] + H2O [cytosol] + 1-Arachidonoyl-Glycero-3-Phosphocholine [cytosol] => ADP [cytosol] + H+ [cytosol] + Pi [cytosol] + 1-Arachidonoyl-Glycero-3-Phosphocholine [extracellular]
   Genes: ABCB4 or ATP8B1 or ATP8B2 or ABCA1 or ATP10A
   Evidence: PMID 9070263, 11355874, 25947375 Closed in the default model.

3823. Transport of 1-Arachidonoyl-Glycero-3-Phosphocholine, Vescicular
   1-Arachidonoyl-Glycero-3-Phosphocholine [extracellular] => 1-Arachidonoyl-Glycero-3-Phosphocholine [cytosol]
   Evidence: PMID 10856719 Closed in the default model.

3824. Transport of 1-Docosahexaenoylglycerophosphocholine, EC 3.6.3.44, 3.6.3.1
   ATP [cytosol] + H2O [cytosol] + 1-Docosahexaenoylglycerophosphocholine [cytosol] => ADP [cytosol] + H+ [cytosol] + Pi [cytosol] + 1-Docosahexaenoylglycerophosphocholine [extracellular]
   Genes: ABCB4 or ATP8B1 or ATP8B2 or ABCA1 or ATP10A
   Evidence: PMID 9070263, 11355874, 25947375 Closed in the default model.

3825. Transport of 1-Docosahexaenoylglycerophosphocholine, Vescicular
   1-Docosahexaenoylglycerophosphocholine [extracellular] => 1-Docosahexaenoylglycerophosphocholine [cytosol]
   Evidence: PMID 10856719 Closed in the default model.

3826. Transport of 1-Eicosadienoylglycerophosphocholine (Delta 11, 14), EC 3.6.3.44, 3.6.3.1
   ATP [cytosol] + H2O [cytosol] + 1-Eicosadienoylglycerophosphocholine (Delta 11,14) [cytosol] => ADP [cytosol] + H+ [cytosol] + Pi [cytosol] + 1-Eicosadienoylglycerophosphocholine (Delta 11,14) [extracellular]
   Genes: ABCB4 or ATP8B1 or ATP8B2 or ABCA1 or ATP10A
   Evidence: PMID 9070263, 11355874, 25947375 Closed in the default model.

3827. Transport of 1-Eicosadienoylglycerophosphocholine (Delta 11, 14), Vescicular
   1-Eicosadienoylglycerophosphocholine (Delta 11,14) [extracellular] => 1-Eicosadienoylglycerophosphocholine (Delta 11,14) [cytosol]
   Evidence: PMID 10856719 Closed in the default model.

3828. Transport of 1-Eicosatrienoylglycerophosphocholine (Delta 11, 14, 17), EC 3.6.3.44, 3.6.3.1
   ATP [cytosol] + H2O [cytosol] + 1-Eicosatrienoylglycerophosphocholine (Delta 11, 14, 17) [cytosol] => ADP [cytosol] + H+ [cytosol] + Pi [cytosol] + 1-Eicosatrienoylglycerophosphocholine (Delta 11, 14, 17) [extracellular]
   Genes: ABCB4 or ATP8B1 or ATP8B2 or ABCA1 or ATP10A
   Evidence: PMID 9070263, 11355874, 25947375 Closed in the default model.

3829. Transport of 1-Eicosatrienoylglycerophosphocholine (Delta 11, 14, 17), Vescicular
   1-Eicosatrienoylglycerophosphocholine (Delta 11, 14, 17) [extracellular] => 1-Eicosatrienoylglycerophosphocholine (Delta 11, 14, 17) [cytosol]
   Evidence: PMID 10856719 Closed in the default model.

3830. Transport of 1-Heptadecanoylglycerophosphocholine, EC 3.6.3.44, 3.6.3.1
   ATP [cytosol] + H2O [cytosol] + 1-Heptadecanoylglycerophosphocholine [cytosol] => ADP [cytosol] + H+ [cytosol] + Pi [cytosol] + 1-Heptadecanoylglycerophosphocholine [extracellular]
   Genes: ABCB4 or ATP8B1 or ATP8B2 or ABCA1 or ATP10A
   Evidence: PMID 9070263, 11355874, 25947375 Closed in the default model.

3831. Transport of 1-Heptadecanoylglycerophosphocholine, Vescicular
   1-Heptadecanoylglycerophosphocholine [extracellular] => 1-Heptadecanoylglycerophosphocholine [cytosol]
   Evidence: PMID 10856719 Closed in the default model.

3832. Transport of 1-Linoleoylglycerophosphocholine (Delta 9, 12), EC 3.6.3.44, 3.6.3.1
   ATP [cytosol] + H2O [cytosol] + 1-Linoleoylglycerophosphocholine (Delta 9,12) [cytosol] => ADP [cytosol] + H+ [cytosol] + Pi [cytosol] + 1-Linoleoylglycerophosphocholine (Delta 9,12) [extracellular]
   Genes: ABCB4 or ATP8B1 or ATP8B2 or ABCA1 or ATP10A
   Evidence: PMID 9070263, 11355874, 25947375 Closed in the default model.

3833. Transport of 1-Linoleoylglycerophosphocholine (Delta 9, 12), Vescicular, EC 3.6.3.44, 3.6.3.1
   1-Linoleoylglycerophosphocholine (Delta 9,12) [extracellular] => 1-Linoleoylglycerophosphocholine (Delta 9,12) [cytosol]
   Evidence: PMID 10856719 Closed in the default model.

3834. Transport of 1-Myristoylglycerophosphocholine, EC 3.6.3.44, 3.6.3.1
   ATP [cytosol] + H2O [cytosol] + 1-Myristoylglycerophosphocholine [cytosol] => ADP [cytosol] + H+ [cytosol] + Pi [cytosol] + 1-Myristoylglycerophosphocholine [extracellular]
   Genes: ABCB4 or ATP8B1 or ATP8B2 or ABCA1 or ATP10A
   Evidence: PMID 9070263, 11355874, 25947375 Closed in the default model.

3835. Transport of 1-Myristoylglycerophosphocholine, Vescicular
   1-Myristoylglycerophosphocholine [extracellular] => 1-Myristoylglycerophosphocholine [cytosol]
   Evidence: PMID 10856719 Closed in the default model.

3836. Transport of 1-Pentadecanoylglycerophosphocholine, Sn1-Lpc (15:0), EC 3.6.3.44, 3.6.3.1
   ATP [cytosol] + H2O [cytosol] + 1-Pentadecanoylglycerophosphocholine, Sn1-Lpc (15:0) [cytosol] => ADP [cytosol] + H+ [cytosol] + Pi [cytosol] + 1-Pentadecanoylglycerophosphocholine, Sn1-Lpc (15:0) [extracellular]
   Genes: ABCB4 or ATP8B1 or ATP8B2 or ABCA1 or ATP10A
   Evidence: PMID 9070263, 11355874, 25947375 Closed in the default model.

3837. Transport of 1-Pentadecanoylglycerophosphocholine, Sn1-Lpc (15:0), Vescicular
   1-Pentadecanoylglycerophosphocholine, Sn1-Lpc (15:0) [extracellular] => 1-Pentadecanoylglycerophosphocholine, Sn1-Lpc (15:0) [cytosol]
   Evidence: PMID 10856719 Closed in the default model.

3838. Transport of 1-Octadeca-Trienoylglycerophosphocholine, Sn1-Lpc (18:3, Delta 9, 12, 15), EC 3.6.3.44, 3.6.3.1
   ATP [cytosol] + H2O [cytosol] + 1-Octadeca-Trienoylglycerophosphocholine, Sn1-Lpc (18:3, Delta 9, 12, 15) [cytosol] => ADP [cytosol] + H+ [cytosol] + Pi [cytosol] + 1-Octadeca-Trienoylglycerophosphocholine, Sn1-Lpc (18:3, Delta 9, 12, 15) [extracellular]
   Genes: ABCB4 or ATP8B1 or ATP8B2 or ABCA1 or ATP10A
   Evidence: PMID 9070263, 11355874, 25947375 Closed in the default model.

3839. Transport of 1-Octadeca-Trienoylglycerophosphocholine, Sn1-Lpc (18:3, Delta 9, 12, 15), Vescicular
   1-Octadeca-Trienoylglycerophosphocholine, Sn1-Lpc (18:3, Delta 9, 12, 15) [extracellular] => 1-Octadeca-Trienoylglycerophosphocholine, Sn1-Lpc (18:3, Delta 9, 12, 15) [cytosol]
   Evidence: PMID 10856719 Closed in the default model.

3840. Transport of 1-Octadeca-Trienoylglycerophosphocholine, Sn1-Lpc (18:3, Delta 6, 9, 12), EC 3.6.3.44, 3.6.3.1
   ATP [cytosol] + H2O [cytosol] + 1-Octadeca-Trienoylglycerophosphocholine, Sn1-Lpc (18:3, Delta 6, 9, 12) [cytosol] => ADP [cytosol] + H+ [cytosol] + Pi [cytosol] + 1-Octadeca-Trienoylglycerophosphocholine, Sn1-Lpc (18:3, Delta 6, 9, 12) [extracellular]
   Genes: ABCB4 or ATP8B1 or ATP8B2 or ABCA1 or ATP10A
   Evidence: PMID 9070263, 11355874, 25947375 Closed in the default model.

3841. Transport of 1-Octadeca-Trienoylglycerophosphocholine, Sn1-Lpc (18:3, Delta 6, 9, 12), Vescicular
   1-Octadeca-Trienoylglycerophosphocholine, Sn1-Lpc (18:3, Delta 6, 9, 12) [extracellular] => 1-Octadeca-Trienoylglycerophosphocholine, Sn1-Lpc (18:3, Delta 6, 9, 12) [cytosol]
   Evidence: PMID 10856719 Closed in the default model.

3842. Transport of 1-NoNADecanoylglycerophosphocholine, Sn1-Lpc (19:0), EC 3.6.3.44, 3.6.3.1
   ATP [cytosol] + H2O [cytosol] + 1-Nonadecanoylglycerophosphocholine, Sn1-Lpc (19:0) [cytosol] => ADP [cytosol] + H+ [cytosol] + Pi [cytosol] + 1-Nonadecanoylglycerophosphocholine, Sn1-Lpc (19:0) [extracellular]
   Genes: ABCB4 or ATP8B1 or ATP8B2 or ABCA1 or ATP10A
   Evidence: PMID 9070263, 11355874, 25947375 Closed in the default model.

3843. Transport of 1-NoNADecanoylglycerophosphocholine, Sn1-Lpc (19:0), Vescicular, EC 3.6.3.44, 3.6.3.1
   1-Nonadecanoylglycerophosphocholine, Sn1-Lpc (19:0) [extracellular] => 1-Nonadecanoylglycerophosphocholine, Sn1-Lpc (19:0) [cytosol]
   Evidence: PMID 10856719 Closed in the default model.

3844. Transport of 1-Eicosenoylglycerophosphocholine (Delta 11) , Sn1-Lpc (20:1), EC 3.6.3.44, 3.6.3.1
   ATP [cytosol] + H2O [cytosol] + 1-Eicosenoylglycerophosphocholine (Delta 11) ,Sn1-Lpc (20:1) [cytosol] => ADP [cytosol] + H+ [cytosol] + Pi [cytosol] + 1-Eicosenoylglycerophosphocholine (Delta 11) ,Sn1-Lpc (20:1) [extracellular]
   Genes: ABCB4 or ATP8B1 or ATP8B2 or ABCA1 or ATP10A
   Evidence: PMID 9070263, 11355874, 25947375 Closed in the default model.

3845. Transport of 1-Eicosenoylglycerophosphocholine (Delta 11) , Sn1-Lpc (20:1), Vescicular, EC 3.6.3.44, 3.6.3.1
   1-Eicosenoylglycerophosphocholine (Delta 11) ,Sn1-Lpc (20:1) [extracellular] => 1-Eicosenoylglycerophosphocholine (Delta 11) ,Sn1-Lpc (20:1) [cytosol]
   Evidence: PMID 10856719 Closed in the default model.

3846. Transport of 1-Dihomo-Linolenoylglycerophosphocholine (20:3, Delta 8, 11, 14), Lysopc A C20:3, EC 3.6.3.44, 3.6.3.1
   ATP [cytosol] + H2O [cytosol] + 1-Dihomo-Linolenoylglycerophosphocholine (20:3, Delta 8, 11, 14), Lysopc A C20:3 [cytosol] => ADP [cytosol] + H+ [cytosol] + Pi [cytosol] + 1-Dihomo-Linolenoylglycerophosphocholine (20:3, Delta 8, 11, 14), Lysopc A C20:3 [extracellular]
   Genes: ABCB4 or ATP8B1 or ATP8B2 or ABCA1 or ATP10A
   Evidence: PMID 9070263, 11355874, 25947375 Closed in the default model.

3847. Transport of 1-Dihomo-Linolenoylglycerophosphocholine (20:3, Delta 8, 11, 14), Lysopc A C20:3, Vescicular, EC 3.6.3.44, 3.6.3.1
   1-Dihomo-Linolenoylglycerophosphocholine (20:3, Delta 8, 11, 14), Lysopc A C20:3 [extracellular] => 1-Dihomo-Linolenoylglycerophosphocholine (20:3, Delta 8, 11, 14), Lysopc A C20:3 [cytosol]
   Evidence: PMID 10856719 Closed in the default model.

3848. Transport of 1-Eicosatetraenoylglycerophosphocholine (Delta 8, 11, 14, 17), Sn1-Lpc (20:4), EC 3.6.3.44, 3.6.3.1
   ATP [cytosol] + H2O [cytosol] + 1-Eicosatetraenoylglycerophosphocholine (Delta 8, 11, 14, 17), Sn1-Lpc (20:4) [cytosol] => ADP [cytosol] + H+ [cytosol] + Pi [cytosol] + 1-Eicosatetraenoylglycerophosphocholine (Delta 8, 11, 14, 17), Sn1-Lpc (20:4) [extracellular]
   Genes: ABCB4 or ATP8B1 or ATP8B2 or ABCA1 or ATP10A
   Evidence: PMID 9070263, 11355874, 25947375 Closed in the default model.

3849. Transport of 1-Eicosatetraenoylglycerophosphocholine (Delta 8, 11, 14, 17), Sn1-Lpc (20:4), Vescicular, EC 3.6.3.44, 3.6.3.1
   1-Eicosatetraenoylglycerophosphocholine (Delta 8, 11, 14, 17), Sn1-Lpc (20:4) [extracellular] => 1-Eicosatetraenoylglycerophosphocholine (Delta 8, 11, 14, 17), Sn1-Lpc (20:4) [cytosol]
   Evidence: PMID 10856719 Closed in the default model.

3850. Transport of 1-Eicosapentenoylglycerophosphocholine (Delta 5, 8, 11, 14, 17), Sn1-Lpc (20:5), EC 3.6.3.44, 3.6.3.1
   ATP [cytosol] + H2O [cytosol] + 1-Eicosapentenoylglycerophosphocholine (Delta 5, 8, 11, 14, 17), Sn1-Lpc (20:5) [cytosol] => ADP [cytosol] + H+ [cytosol] + Pi [cytosol] + 1-Eicosapentenoylglycerophosphocholine (Delta 5, 8, 11, 14, 17), Sn1-Lpc (20:5) [extracellular]
   Genes: ABCB4 or ATP8B1 or ATP8B2 or ABCA1 or ATP10A
   Evidence: PMID 9070263, 11355874, 25947375 Closed in the default model.

3851. Transport of 1-Eicosapentenoylglycerophosphocholine (Delta 5, 8, 11, 14, 17), Sn1-Lpc (20:5), Vescicular, EC 3.6.3.44, 3.6.3.1
   1-Eicosapentenoylglycerophosphocholine (Delta 5, 8, 11, 14, 17), Sn1-Lpc (20:5) [extracellular] => 1-Eicosapentenoylglycerophosphocholine (Delta 5, 8, 11, 14, 17), Sn1-Lpc (20:5) [cytosol]
   Evidence: PMID 10856719 Closed in the default model.

3852. Transport of 1-Docosatetraenoylglycerophosphocholine (Delta 7, 10, 13, 16), Sn1-Lpc (22:4), EC 3.6.3.44, 3.6.3.1
   ATP [cytosol] + H2O [cytosol] + 1-Docosatetraenoylglycerophosphocholine (Delta 7, 10, 13, 16), Sn1-Lpc (22:4) [cytosol] => ADP [cytosol] + H+ [cytosol] + Pi [cytosol] + 1-Docosatetraenoylglycerophosphocholine (Delta 7, 10, 13, 16), Sn1-Lpc (22:4) [extracellular]
   Genes: ABCB4 or ATP8B1 or ATP8B2 or ABCA1 or ATP10A
   Evidence: PMID 9070263, 11355874, 25947375 Closed in the default model.

3853. Transport of 1-Docosatetraenoylglycerophosphocholine (Delta 7, 10, 13, 16), Sn1-Lpc (22:4), Vescicular, EC 3.6.3.44, 3.6.3.1
   1-Docosatetraenoylglycerophosphocholine (Delta 7, 10, 13, 16), Sn1-Lpc (22:4) [extracellular] => 1-Docosatetraenoylglycerophosphocholine (Delta 7, 10, 13, 16), Sn1-Lpc (22:4) [cytosol]
   Evidence: PMID 10856719 Closed in the default model.

3854. Transport of 1-Docosapentenoylglycerophosphocholine (Delta 7, 10, 13, 16, 19), Sn1-Lpc (22:5)-W3, EC 3.6.3.44, 3.6.3.1
   ATP [cytosol] + H2O [cytosol] + 1-Docosapentenoylglycerophosphocholine (Delta 7, 10, 13, 16, 19), Sn1-Lpc (22:5)-W3 [cytosol] => ADP [cytosol] + H+ [cytosol] + Pi [cytosol] + 1-Docosapentenoylglycerophosphocholine (Delta 7, 10, 13, 16, 19), Sn1-Lpc (22:5)-W3 [extracellular]
   Genes: ABCB4 or ATP8B1 or ATP8B2 or ABCA1 or ATP10A
   Evidence: PMID 9070263, 11355874, 25947375 Closed in the default model.

3855. Transport of 1-Docosapentenoylglycerophosphocholine (Delta 7, 10, 13, 16, 19), Sn1-Lpc (22:5)-W3, Vescicular, EC 3.6.3.44, 3.6.3.1
   1-Docosapentenoylglycerophosphocholine (Delta 7, 10, 13, 16, 19), Sn1-Lpc (22:5)-W3 [extracellular] => 1-Docosapentenoylglycerophosphocholine (Delta 7, 10, 13, 16, 19), Sn1-Lpc (22:5)-W3 [cytosol]
   Evidence: PMID 10856719 Closed in the default model.

3856. Transport of 1-Docosapentenoylglycerophosphocholine (Delta 4, 7, 10, 13, 16), Sn1-Lpc (22:5)-W6, EC 3.6.3.44, 3.6.3.1
   ATP [cytosol] + H2O [cytosol] + 1-Docosapentenoylglycerophosphocholine (Delta 4, 7, 10, 13, 16), Sn1-Lpc (22:5)-W6 [cytosol] => ADP [cytosol] + H+ [cytosol] + Pi [cytosol] + 1-Docosapentenoylglycerophosphocholine (Delta 4, 7, 10, 13, 16), Sn1-Lpc (22:5)-W6 [extracellular]
   Genes: ABCB4 or ATP8B1 or ATP8B2 or ABCA1 or ATP10A
   Evidence: PMID 9070263, 11355874, 25947375 Closed in the default model.

3857. Transport of 1-Docosapentenoylglycerophosphocholine (Delta 4, 7, 10, 13, 16), Sn1-Lpc (22:5)-W6, Vescicular, EC 3.6.3.44, 3.6.3.1
   1-Docosapentenoylglycerophosphocholine (Delta 4, 7, 10, 13, 16), Sn1-Lpc (22:5)-W6 [extracellular] => 1-Docosapentenoylglycerophosphocholine (Delta 4, 7, 10, 13, 16), Sn1-Lpc (22:5)-W6 [cytosol]
   Evidence: PMID 10856719 Closed in the default model.

3858. Transport of 1-Lignocericylglycerophosphocholine (24:0), Lysopc A C24, EC 3.6.3.44, 3.6.3.1
   ATP [cytosol] + H2O [cytosol] + 1-Lignocericylglycerophosphocholine (24:0), Lysopc A C24 [cytosol] => ADP [cytosol] + H+ [cytosol] + Pi [cytosol] + 1-Lignocericylglycerophosphocholine (24:0), Lysopc A C24 [extracellular]
   Genes: ABCB4 or ATP8B1 or ATP8B2 or ABCA1 or ATP10A
   Evidence: PMID 9070263, 11355874, 25947375 Closed in the default model.

3859. Transport of 1-Lignocericylglycerophosphocholine (24:0), Lysopc A C24, Vescicular, EC 3.6.3.44, 3.6.3.1
   1-Lignocericylglycerophosphocholine (24:0), Lysopc A C24 [extracellular] => 1-Lignocericylglycerophosphocholine (24:0), Lysopc A C24 [cytosol]
   Evidence: PMID 10856719 Closed in the default model.

3860. Transport of 1-Oleoylglycerophosphocholine (Delta 9), EC 3.6.3.44, 3.6.3.1
   ATP [cytosol] + H2O [cytosol] + 1-Oleoylglycerophosphocholine (Delta 9) [cytosol] => ADP [cytosol] + H+ [cytosol] + Pi [cytosol] + 1-Oleoylglycerophosphocholine (Delta 9) [extracellular]
   Genes: ABCB4 or ATP8B1 or ATP8B2 or ABCA1 or ATP10A
   Evidence: PMID 9070263, 11355874, 25947375 Closed in the default model.

3861. Transport of 1-Oleoylglycerophosphocholine (Delta 9), Vescicular, EC 3.6.3.44, 3.6.3.1
   1-Oleoylglycerophosphocholine (Delta 9) [extracellular] => 1-Oleoylglycerophosphocholine (Delta 9) [cytosol]
   Evidence: PMID 10856719 Closed in the default model.

3862. Transport of 1-Palmitoleoylglycerophosphocholine (Delta 9), EC 3.6.3.44, 3.6.3.1
   ATP [cytosol] + H2O [cytosol] + 1-Palmitoleoylglycerophosphocholine (Delta 9) [cytosol] => ADP [cytosol] + H+ [cytosol] + Pi [cytosol] + 1-Palmitoleoylglycerophosphocholine (Delta 9) [extracellular]
   Genes: ABCB4 or ATP8B1 or ATP8B2 or ABCA1 or ATP10A
   Evidence: PMID 9070263, 11355874, 25947375 Closed in the default model.

3863. Transport of 1-Palmitoleoylglycerophosphocholine (Delta 9), Vescicular, EC 3.6.3.44, 3.6.3.1
   1-Palmitoleoylglycerophosphocholine (Delta 9) [extracellular] => 1-Palmitoleoylglycerophosphocholine (Delta 9) [cytosol]
   Evidence: PMID 10856719 Closed in the default model.

3864. Transport of 1-Stearoylglycerophosphocholine, EC 3.6.3.44, 3.6.3.1
   ATP [cytosol] + H2O [cytosol] + 1-Stearoylglycerophosphocholine [cytosol] => ADP [cytosol] + H+ [cytosol] + Pi [cytosol] + 1-Stearoylglycerophosphocholine [extracellular]
   Genes: ABCB4 or ATP8B1 or ATP8B2 or ABCA1 or ATP10A
   Evidence: PMID 9070263, 11355874, 25947375 Closed in the default model.

3865. Transport of 1-Stearoylglycerophosphocholine, Vescicular, EC 3.6.3.44, 3.6.3.1
   1-Stearoylglycerophosphocholine [extracellular] => 1-Stearoylglycerophosphocholine [cytosol]
   Evidence: PMID 10856719 Closed in the default model.

3866. Transport of 1-Didecanoylglycerophosphoethanolamine (C12:0 Pe), EC 3.6.3.1
   ATP [cytosol] + H2O [cytosol] + 1-Didecanoylglycerophosphoethanolamine (C12:0 Pe) [cytosol] => ADP [cytosol] + H+ [cytosol] + Pi [cytosol] + 1-Didecanoylglycerophosphoethanolamine (C12:0 Pe) [extracellular]
   Genes: ATP11A or ATP11C
   Evidence: PMID 25947375 Closed in the default model.

3867. Transport of 1-Didecanoylglycerophosphoethanolamine (C12:0 Pe), Vescicular, EC 3.6.3.44, 3.6.3.1
   1-Didecanoylglycerophosphoethanolamine (C12:0 Pe) [extracellular] => 1-Didecanoylglycerophosphoethanolamine (C12:0 Pe) [cytosol]
   Evidence: PMID 10856719 Closed in the default model.

3868. Transport of 1-Tridecanoylglycerophosphoethanolamine (C13:0 Pe), EC 3.6.3.1
   ATP [cytosol] + H2O [cytosol] + 1-Tridecanoylglycerophosphoethanolamine (C13:0 Pe) [cytosol] => ADP [cytosol] + H+ [cytosol] + Pi [cytosol] + 1-Tridecanoylglycerophosphoethanolamine (C13:0 Pe) [extracellular]
   Genes: ATP11A or ATP11C
   Evidence: PMID 25947375 Closed in the default model.

3869. Transport of 1-Tridecanoylglycerophosphoethanolamine (C13:0 Pe), Vescicular, EC 3.6.3.44, 3.6.3.1
   1-Tridecanoylglycerophosphoethanolamine (C13:0 Pe) [extracellular] => 1-Tridecanoylglycerophosphoethanolamine (C13:0 Pe) [cytosol]
   Evidence: PMID 10856719 Closed in the default model.

3870. Transport of 1-Myristoylglycerophosphoethanolamine (C14:0 Pe), EC 3.6.3.1
   ATP [cytosol] + H2O [cytosol] + 1-Myristoylglycerophosphoethanolamine (C14:0 Pe) [cytosol] => ADP [cytosol] + H+ [cytosol] + Pi [cytosol] + 1-Myristoylglycerophosphoethanolamine (C14:0 Pe) [extracellular]
   Genes: ATP11A or ATP11C
   Evidence: PMID 25947375 Closed in the default model.

3871. Transport of 1-Myristoylglycerophosphoethanolamine (C14:0 Pe), Vescicular, EC 3.6.3.44, 3.6.3.1
   1-Myristoylglycerophosphoethanolamine (C14:0 Pe) [extracellular] => 1-Myristoylglycerophosphoethanolamine (C14:0 Pe) [cytosol]
   Evidence: PMID 10856719 Closed in the default model.

3872. Transport of 1-Pentadecanoylglycerophosphoethanolamine (C15:0 Pe), EC 3.6.3.1
   ATP [cytosol] + H2O [cytosol] + 1-Pentadecanoylglycerophosphoethanolamine (C15:0 Pe) [cytosol] => ADP [cytosol] + H+ [cytosol] + Pi [cytosol] + 1-Pentadecanoylglycerophosphoethanolamine (C15:0 Pe) [extracellular]
   Genes: ATP11A or ATP11C
   Evidence: PMID 25947375 Closed in the default model.

3873. Transport of 1-Pentadecanoylglycerophosphoethanolamine (C15:0 Pe), Vescicular, EC 3.6.3.44, 3.6.3.1
   1-Pentadecanoylglycerophosphoethanolamine (C15:0 Pe) [extracellular] => 1-Pentadecanoylglycerophosphoethanolamine (C15:0 Pe) [cytosol]
   Evidence: PMID 10856719 Closed in the default model.

3874. Transport of 1-Hexadecenoylglycerophosphoethanolamine (C16:1 Pe, Delta 9), EC 3.6.3.1
   ATP [cytosol] + H2O [cytosol] + 1-Hexadecenoylglycerophosphoethanolamine (C16:1 Pe, Delta 9) [cytosol] => ADP [cytosol] + H+ [cytosol] + Pi [cytosol] + 1-Hexadecenoylglycerophosphoethanolamine (C16:1 Pe, Delta 9) [extracellular]
   Genes: ATP11A or ATP11C
   Evidence: PMID 25947375 Closed in the default model.

3875. Transport of 1-Hexadecenoylglycerophosphoethanolamine (C16:1 Pe, Delta 9), Vescicular, EC 3.6.3.44, 3.6.3.1
   1-Hexadecenoylglycerophosphoethanolamine (C16:1 Pe, Delta 9) [extracellular] => 1-Hexadecenoylglycerophosphoethanolamine (C16:1 Pe, Delta 9) [cytosol]
   Evidence: PMID 10856719 Closed in the default model.

3876. Transport of 1-Heptadecanoylglycerophosphoethanolamine (C17:0 Pe), EC 3.6.3.1
   ATP [cytosol] + H2O [cytosol] + 1-Heptadecanoylglycerophosphoethanolamine (C17:0 Pe) [cytosol] => ADP [cytosol] + H+ [cytosol] + Pi [cytosol] + 1-Heptadecanoylglycerophosphoethanolamine (C17:0 Pe) [extracellular]
   Genes: ATP11A or ATP11C
   Evidence: PMID 25947375 Closed in the default model.

3877. Transport of 1-Heptadecanoylglycerophosphoethanolamine (C17:0 Pe), Vescicular, EC 3.6.3.44, 3.6.3.1
   1-Heptadecanoylglycerophosphoethanolamine (C17:0 Pe) [extracellular] => 1-Heptadecanoylglycerophosphoethanolamine (C17:0 Pe) [cytosol]
   Evidence: PMID 10856719 Closed in the default model.

3878. 1-Eicosatrienoylglycerophosphoethanolamine (Delta 11, 14, 17), Lpe (20:3), EC 3.6.3.1
   ATP [cytosol] + H2O [cytosol] + 1-Eicosatrienoylglycerophosphoethanolamine (Delta 11, 14, 17), Lpe (20:3) [cytosol] => ADP [cytosol] + H+ [cytosol] + Pi [cytosol] + 1-Eicosatrienoylglycerophosphoethanolamine (Delta 11, 14, 17), Lpe (20:3) [extracellular]
   Genes: ATP11A or ATP11C
   Evidence: PMID 25947375 Closed in the default model.

3879. 1-Eicosatrienoylglycerophosphoethanolamine (Delta 11, 14, 17), Lpe (20:3), Vescicular, EC 3.6.3.44, 3.6.3.1
   1-Eicosatrienoylglycerophosphoethanolamine (Delta 11, 14, 17), Lpe (20:3) [extracellular] => 1-Eicosatrienoylglycerophosphoethanolamine (Delta 11, 14, 17), Lpe (20:3) [cytosol]
   Evidence: PMID 10856719 Closed in the default model.

3880. Transport of 1-Docosahexenoylglyceroethanolamine (Delta 4, 7, 10, 13, 16, 19), Lpe (22:6), EC 3.6.3.1
   ATP [cytosol] + H2O [cytosol] + 1-Docosahexenoylglyceroethanolamine (Delta 4, 7, 10, 13, 16, 19), Lpe (22:6) [cytosol] => ADP [cytosol] + H+ [cytosol] + Pi [cytosol] + 1-Docosahexenoylglyceroethanolamine (Delta 4, 7, 10, 13, 16, 19), Lpe (22:6) [extracellular]
   Genes: ATP11A or ATP11C
   Evidence: PMID 25947375 Closed in the default model.

3881. Transport of 1-Docosahexenoylglyceroethanolamine (Delta 4, 7, 10, 13, 16, 19), Lpe (22:6), Vescicular, EC 3.6.3.44, 3.6.3.1
   1-Docosahexenoylglyceroethanolamine (Delta 4, 7, 10, 13, 16, 19), Lpe (22:6) [extracellular] => 1-Docosahexenoylglyceroethanolamine (Delta 4, 7, 10, 13, 16, 19), Lpe (22:6) [cytosol]
   Evidence: PMID 10856719 Closed in the default model.

3882. Transport of 2-Linoleoylglycerophosphoethanolamine, EC 3.6.3.1
   ATP [cytosol] + H2O [cytosol] + 2-Linoleoylglycerophosphoethanolamine [cytosol] => ADP [cytosol] + H+ [cytosol] + Pi [cytosol] + 2-Linoleoylglycerophosphoethanolamine [extracellular]
   Genes: ATP11A or ATP11C
   Evidence: PMID 25947375 Closed in the default model.

3883. Transport of 2-Linoleoylglycerophosphoethanolamine, Vescicular, EC 3.6.3.44, 3.6.3.1
   2-Linoleoylglycerophosphoethanolamine [extracellular] => 2-Linoleoylglycerophosphoethanolamine [cytosol]
   Evidence: PMID 10856719 Closed in the default model.

3884. Transport of 1-Arachidonoyl-Sn-Glycero-3-Phosphoethanolamine, EC 3.6.3.1
   ATP [cytosol] + H2O [cytosol] + 1-Arachidonoyl-Sn-Glycero-3-Phosphoethanolamine [cytosol] => ADP [cytosol] + H+ [cytosol] + Pi [cytosol] + 1-Arachidonoyl-Sn-Glycero-3-Phosphoethanolamine [extracellular]
   Genes: ATP11A or ATP11C
   Evidence: PMID 25947375 Closed in the default model.

3885. Transport of 1-Arachidonoyl-Sn-Glycero-3-Phosphoethanolamine, Vescicular, EC 3.6.3.44, 3.6.3.1
   1-Arachidonoyl-Sn-Glycero-3-Phosphoethanolamine [extracellular] => 1-Arachidonoyl-Sn-Glycero-3-Phosphoethanolamine [cytosol]
   Evidence: PMID 10856719 Closed in the default model.

3886. Transport of 1-Dihomo-Linolenoylglycerophosphoethanolamine (20:3, Delta 8, 11, 14), EC 3.6.3.1
   ATP [cytosol] + H2O [cytosol] + 1-Dihomo-Linolenoylglycerophosphoethanolamine (20:3, Delta 8, 11, 14) [cytosol] => ADP [cytosol] + H+ [cytosol] + Pi [cytosol] + 1-Dihomo-Linolenoylglycerophosphoethanolamine (20:3, Delta 8, 11, 14) [extracellular]
   Genes: ATP11A or ATP11C
   Evidence: PMID 25947375 Closed in the default model.

3887. Transport of 1-Dihomo-Linolenoylglycerophosphoethanolamine (20:3, Delta 8, 11, 14), Vescicular, EC 3.6.3.44, 3.6.3.1
   1-Dihomo-Linolenoylglycerophosphoethanolamine (20:3, Delta 8, 11, 14) [extracellular] => 1-Dihomo-Linolenoylglycerophosphoethanolamine (20:3, Delta 8, 11, 14) [cytosol]
   Evidence: PMID 10856719 Closed in the default model.

3888. Transport of 1-Linoleoylglycerophosphoethanolamine (Delta 9, 12), EC 3.6.3.1
   ATP [cytosol] + H2O [cytosol] + 1-Linoleoylglycerophosphoethanolamine (Delta 9,12) [cytosol] => ADP [cytosol] + H+ [cytosol] + Pi [cytosol] + 1-Linoleoylglycerophosphoethanolamine (Delta 9,12) [extracellular]
   Genes: ATP11A or ATP11C
   Evidence: PMID 25947375 Closed in the default model.

3889. Transport of 1-Linoleoylglycerophosphoethanolamine (Delta 9, 12), Vescicular, EC 3.6.3.44, 3.6.3.1
   1-Linoleoylglycerophosphoethanolamine (Delta 9,12) [extracellular] => 1-Linoleoylglycerophosphoethanolamine (Delta 9,12) [cytosol]
   Evidence: PMID 10856719 Closed in the default model.

3890. Transport of 1-Palmitoylglycerophosphoethanolamine, EC 3.6.3.1
   ATP [cytosol] + H2O [cytosol] + 1-Palmitoylglycerophosphoethanolamine [cytosol] => ADP [cytosol] + H+ [cytosol] + Pi [cytosol] + 1-Palmitoylglycerophosphoethanolamine [extracellular]
   Genes: ATP11A or ATP11C
   Evidence: PMID 25947375 Closed in the default model.

3891. Transport of 1-Palmitoylglycerophosphoethanolamine, Vescicular, EC 3.6.3.1
   1-Palmitoylglycerophosphoethanolamine [extracellular] => 1-Palmitoylglycerophosphoethanolamine [cytosol]
   Evidence: PMID 10856719 Closed in the default model.

3892. Transport of 1-Oleoylglycerophosphoethanolamine (Delta 9), EC 3.6.3.1
   ATP [cytosol] + H2O [cytosol] + 1-Oleoylglycerophosphoethanolamine (Delta 9) [cytosol] => ADP [cytosol] + H+ [cytosol] + Pi [cytosol] + 1-Oleoylglycerophosphoethanolamine (Delta 9) [extracellular]
   Genes: ATP11A or ATP11C
   Evidence: PMID 25947375 Closed in the default model.

3893. Transport of 1-Oleoylglycerophosphoethanolamine (Delta 9), Vescicular, EC 3.6.3.1
   1-Oleoylglycerophosphoethanolamine (Delta 9) [extracellular] => 1-Oleoylglycerophosphoethanolamine (Delta 9) [cytosol]
   Evidence: PMID 10856719 Closed in the default model.

3894. Transport of 1-Palmitoylglycerophosphocholine, EC 3.6.3.44, 3.6.3.1
   ATP [cytosol] + H2O [cytosol] + 1-Palmitoylglycerophosphocholine [cytosol] => ADP [cytosol] + H+ [cytosol] + Pi [cytosol] + 1-Palmitoylglycerophosphocholine [extracellular]
   Genes: ABCB4 or ATP8B1 or ATP8B2 or ABCA1 or ATP10A
   Evidence: PMID 9070263, 11355874, 25947375 Closed in the default model.

3895. Transport of 1-Palmitoylglycerophosphocholine, Vescicular, EC 3.6.3.44, 3.6.3.1
   1-Palmitoylglycerophosphocholine [extracellular] => 1-Palmitoylglycerophosphocholine [cytosol]
   Evidence: PMID 10856719 Closed in the default model.

3896. Transport of 1-Stearoylglycerophosphoethanolamine, EC 3.6.3.1
   ATP [cytosol] + H2O [cytosol] + 1-Stearoylglycerophosphoethanolamine [cytosol] => ADP [cytosol] + H+ [cytosol] + Pi [cytosol] + 1-Stearoylglycerophosphoethanolamine [extracellular]
   Genes: ATP11A or ATP11C
   Evidence: PMID 25947375 Closed in the default model.

3897. Transport of 1-Stearoylglycerophosphoethanolamine, Vescicular, EC 3.6.3.1
   1-Stearoylglycerophosphoethanolamine [extracellular] => 1-Stearoylglycerophosphoethanolamine [cytosol]
   Evidence: PMID 10856719 Closed in the default model.

3898. Transport of Sphingomyelin (D18:0/24:1)
   Sm (D18:0/24:1), Sphingomyelin [cytosol] => Sm (D18:0/24:1), Sphingomyelin [extracellular] Closed in the default model.

3899. Transport of Sphingomyelin (D18:0/24:1) Vescicular Transport, EC 3.6.3.1
   Sm (D18:0/24:1), Sphingomyelin [extracellular] => Sm (D18:0/24:1), Sphingomyelin [cytosol]
   Evidence: PMID 11581500, 10856719

3900. Transport of Sphingomyelin (D18:0/24:1), Active Transport, EC 3.6.3.44
   ATP [cytosol] + H2O [cytosol] + Sm (D18:0/24:1), Sphingomyelin [cytosol] => ADP [cytosol] + H+ [cytosol] + Pi [cytosol] + Sm (D18:0/24:1), Sphingomyelin [extracellular]
   Genes: ABCB1 or ABCC1

3901. Transport of Sphingomyelin (D18:1/14:0)
   Sm (D18:1/14:0), Sphingomyelin [cytosol] => Sm (D18:1/14:0), Sphingomyelin [extracellular] Closed in the default model.

3902. Transport of Sphingomyelin (D18:1/14:0), Vescicular Transport, EC 3.6.3.1
   Sm (D18:1/14:0), Sphingomyelin [extracellular] => Sm (D18:1/14:0), Sphingomyelin [cytosol]
   Evidence: PMID 11581500, 10856719

3903. Transport of Sphingomyelin (D18:1/14:0), Active Transport, EC 3.6.3.44
   ATP [cytosol] + H2O [cytosol] + Sm (D18:1/14:0), Sphingomyelin [cytosol] => ADP [cytosol] + H+ [cytosol] + Pi [cytosol] + Sm (D18:1/14:0), Sphingomyelin [extracellular]
   Genes: ABCB1 or ABCC1

3904. Transport of Sphingomyelin (D18:1/15:0)
   Sm (D18:1/15:0), Sphingomyelin [cytosol] => Sm (D18:1/15:0), Sphingomyelin [extracellular] Closed in the default model.

3905. Transport of Sphingomyelin (D18:1/15:0), Vescicular Transport, EC 3.6.3.1
   Sm (D18:1/15:0), Sphingomyelin [extracellular] => Sm (D18:1/15:0), Sphingomyelin [cytosol]
   Evidence: PMID 11581500, 10856719

3906. Transport of Sphingomyelin (D18:1/15:0), Active Transport, EC 3.6.3.44
   ATP [cytosol] + H2O [cytosol] + Sm (D18:1/15:0), Sphingomyelin [cytosol] => ADP [cytosol] + H+ [cytosol] + Pi [cytosol] + Sm (D18:1/15:0), Sphingomyelin [extracellular]
   Genes: ABCB1 or ABCC1

3907. Transport of Sphingomyelin (D18:1/16:0)
   Sm (D18:1/16:0), Sphingomyelin [cytosol] => Sm (D18:1/16:0), Sphingomyelin [extracellular] Closed in the default model.

3908. Transport of Sphingomyelin (D18:1/16:0), Vescicular Transport, EC 3.6.3.1
   Sm (D18:1/16:0), Sphingomyelin [extracellular] => Sm (D18:1/16:0), Sphingomyelin [cytosol]
   Evidence: PMID 11581500, 10856719

3909. Transport of Sphingomyelin (D18:1/16:0), Active Transport, EC 3.6.3.44
   ATP [cytosol] + H2O [cytosol] + Sm (D18:1/16:0), Sphingomyelin [cytosol] => ADP [cytosol] + H+ [cytosol] + Pi [cytosol] + Sm (D18:1/16:0), Sphingomyelin [extracellular]
   Genes: ABCB1 or ABCC1

3910. Transport of Sphingomyelin (D18:1/16:1)
   Sm (D18:1/16:1), Sphingomyelin [cytosol] => Sm (D18:1/16:1), Sphingomyelin [extracellular] Closed in the default model.

Subsystem: Transport reactions